One subsystem of Path2Models BMID000000142660, a genome-scale metabolic model of Paenibacillus polymyxa M1: 5 reactions and 7 genes.
The model assigns no subsystems; reactions are grouped by the KEGG pathway of their KEGG reaction, so a group may be only a fragment of its pathway. Arrows are two-way because the pipeline did not curate directions.

reaction | equation | compartment | EC | gene rule | PMID
L-Glutamine amidohydrolase | H2O + L-glutamine zwitterion <=> NH4(+) + L-glutamate | intracellular | 1.4.1.13, 1.4.7.1, 3.5.1.2, 3.5.1.38, 4.3.3.6, 6.3.5.4, 6.3.5.5 | PPM_2509 or PPM_1391 or PPM_2801 | -
glutamate racemase | L-glutamate <=> D-glutamate | intracellular | 5.1.1.3 | PPM_1676 or PPM_2045 or PPM_2397 | -
D-Glutamine amidohydrolase | NH4(+) + D-glutamate <=> D-glutamine + H2O | intracellular | 3.5.1.2, 3.5.1.35, 3.5.1.38 | PPM_2509 | -
L-glutamate:NAD+ oxidoreductase (deaminating) | H2O + NAD(+) + L-glutamate <=> H(+) + NADH(2-) + NH4(+) + 2-oxoglutarate | intracellular | 1.4.1.2, 1.4.1.3, 1.4.1.4 | PPM_2592 | -
L-Glutamate:NADP+ oxidoreductase (deaminating) | H2O + NADP(+) + L-glutamate <=> H(+) + NH4(+) + 2-oxoglutarate + NADPH | intracellular | 1.4.1.13, 1.4.1.2, 1.4.1.3, 1.4.1.4 | PPM_2592 | -

Subsystem: D-Glutamine and D-glutamate metabolism